Nicotinate and nicotinamide metabolism - Amycolatopsis sp. EV170708-02-1
KEGG pathway amye00760
Organism: Amycolatopsis sp. EV170708-02-1 (Prokaryotes > Bacteria > Actinomycetota > Amycolatopsis)
Genes are placed on KEGG's reference pathway by orthology. The organism may not use every step.
Class: Metabolism > Metabolism of cofactors and vitamins

## NAD biosynthesis, aspartate => quinolinate => NAD (module M00115, complete in this genome)
1) L-Aspartate => Iminoaspartate. L-Aspartate + Oxygen <=> Iminoaspartate + Hydrogen peroxide (R00481, EC 1.4.3.16). Catalysed by L-aspartate oxidase: MJQ72_27780.
2) Iminoaspartate => Quinolinate. Quinolinate + 2 H2O + Orthophosphate <=> Iminoaspartate + Glycerone phosphate (R04292, EC 2.5.1.72). Catalysed by quinolinate synthase: nadA (MJQ72_27785).
3) Quinolinate => Nicotinate D-ribonucleotide. Nicotinate D-ribonucleotide + Diphosphate + CO2 <=> Quinolinate + 5-Phospho-alpha-D-ribose 1-diphosphate (R03348, EC 2.4.2.19). Catalysed by nicotinate-nucleotide pyrophosphorylase (carboxylating): nadC (MJQ72_27775).
4) Nicotinate D-ribonucleotide <=> Deamino-NAD+. ATP + Nicotinate D-ribonucleotide <=> Diphosphate + Deamino-NAD+ (R03005, EC 2.7.7.18). Catalysed by nicotinate-nucleotide adenylyltransferase: nadD (MJQ72_31005).
5) Deamino-NAD+ => NAD+. ATP + Deamino-NAD+ + L-Glutamine + H2O <=> AMP + Diphosphate + NAD+ + L-Glutamate (R00257, EC 6.3.5.1). Catalysed by NAD+ synthase (glutamine-hydrolysing): MJQ72_35375.

## Nicotinate degradation, nicotinate => fumarate (module M00622, partly present)
1) Nicotinate => 6-Hydroxynicotinate. Reaction R09473. No gene is listed for this step.
2) 6-Hydroxynicotinate => 2,5-Dihydroxypyridine. Reaction R08764. No gene is listed for this step.
3) 2,5-Dihydroxypyridine => N-Formylmaleamic acid. 2,5-Dihydroxypyridine + Oxygen <=> N-Formylmaleamic acid (R09125, EC 1.13.11.9). Catalysed by 2,5-dihydroxypyridine 5,6-dioxygenase: MJQ72_22195.
4) N-Formylmaleamic acid => Maleamate. N-Formylmaleamic acid + H2O <=> Maleamate + Formate (R09126, EC 3.5.1.106). Catalysed by N-formylmaleamate deformylase: MJQ72_22150.
5) Maleamate => Maleic acid. Reaction R03540. No gene is listed for this step.
6) Maleic acid <=> Fumarate (R01087, EC 5.2.1.1). Catalysed by maleate isomerase: MJQ72_16120, MJQ72_22190, MJQ72_29335.

## Further reactions
- Succinate semialdehyde => Succinate. Succinate semialdehyde + NAD+ + H2O <=> Succinate + NADH + H+ (R00713, EC 1.2.1.16). Catalysed by succinate-semialdehyde dehydrogenase / glutarate-semialdehyde dehydrogenase: MJQ72_00045, MJQ72_04655, MJQ72_16095, MJQ72_26420.
- Succinate semialdehyde => Succinate. Succinate semialdehyde + NADP+ + H2O <=> Succinate + NADPH + H+ (R00714, EC 1.2.1.16, 1.2.1.79). Catalysed by succinate-semialdehyde dehydrogenase / glutarate-semialdehyde dehydrogenase: MJQ72_00045, MJQ72_04655, MJQ72_16095, MJQ72_26420.
- Nicotinate D-ribonucleotide <=> Nicotinate. Nicotinate D-ribonucleotide + Diphosphate + ADP + Orthophosphate <=> Nicotinate + 5-Phospho-alpha-D-ribose 1-diphosphate + ATP + H2O + H+ (R01724, EC 6.3.4.21). Catalysed by nicotinate phosphoribosyltransferase: MJQ72_17155.
- Nicotinate D-ribonucleotide => Nicotinate D-ribonucleoside. Nicotinate D-ribonucleotide + H2O <=> Nicotinate D-ribonucleoside + Orthophosphate (R03346, EC 3.1.3.5). Catalysed by 5'-nucleotidase: MJQ72_42845; 5'-nucleotidase: MJQ72_13165.
- Nicotinate D-ribonucleoside <=> Nicotinate. Nicotinate D-ribonucleoside + Orthophosphate <=> Nicotinate + alpha-D-Ribose 1-phosphate + H+ (R02295, EC 2.4.2.1). Catalysed by purine-nucleoside phosphorylase: MJQ72_37005.
- Deamino-NAD+ => Nicotinate D-ribonucleotide. Deamino-NAD+ + H2O <=> AMP + Nicotinate D-ribonucleotide (R03004, EC 3.6.1.22). Catalysed by NAD+ diphosphatase: nudC (MJQ72_35730).
- Nicotinamide => Nicotinate. Nicotinamide + H2O <=> Nicotinate + Ammonia (R01268, EC 3.5.1.19). Catalysed by nicotinamidase/pyrazinamidase: MJQ72_17150.
- NAD+ => Nicotinamide D-ribonucleotide. NAD+ + H2O <=> AMP + Nicotinamide D-ribonucleotide (R00103, EC 3.6.1.22). Catalysed by NAD+ diphosphatase: nudC.
- Nicotinamide D-ribonucleotide <=> NAD+. ATP + Nicotinamide D-ribonucleotide <=> Diphosphate + NAD+ (R00137, EC 2.7.7.18). Catalysed by nicotinate-nucleotide adenylyltransferase: nadD.
- NAD+ => NADP+. ATP + NAD+ <=> ADP + NADP+ (R00104, EC 2.7.1.23). Catalysed by NAD+ kinase: MJQ72_23625.
- NAD+ => Nicotinamide. NAD+ + Histone N6-acetyl-L-lysine + H2O <=> Nicotinamide + Histone-L-lysine + O-Acetyl-ADP-ribose + H+ (R10633, EC 2.3.1.286). Catalysed by NAD-dependent protein deacetylase/lipoamidase: MJQ72_28135.
- NAD+ => Nicotinamide. NAD+ + Protein N6-acetyl-L-lysine + H2O <=> Nicotinamide + Protein lysine + O-Acetyl-ADP-ribose + H+ (R10634, EC 2.3.1.286). Catalysed by NAD-dependent protein deacetylase/lipoamidase: MJQ72_28135.
- NAD+ <=> NADP+. NADPH + NAD+ + H+ <=> NADP+ + NADH + H+ (R13176, EC 7.1.1.1). Catalysed by proton-translocating NAD(P)+ transhydrogenase subunit alpha: MJQ72_28385, MJQ72_28390; proton-translocating NAD(P)+ transhydrogenase subunit beta: MJQ72_28380.
- Nicotinamide D-ribonucleotide => Nicotinate D-ribonucleotide. Nicotinamide D-ribonucleotide + H2O <=> Nicotinate D-ribonucleotide + Ammonia (R02322, EC 3.5.1.42). Catalysed by nicotinamide-nucleotide amidase: MJQ72_05560.
- Nicotinamide D-ribonucleotide => Nicotinamide-beta-riboside. Nicotinamide D-ribonucleotide + H2O <=> Nicotinamide-beta-riboside + Orthophosphate (R02323, EC 3.1.3.5). Catalysed by 5'-nucleotidase: MJQ72_42845; 5'-nucleotidase: MJQ72_13165.
- Nicotinamide-beta-riboside <=> Nicotinamide. Nicotinamide-beta-riboside + Orthophosphate <=> Nicotinamide + alpha-D-Ribose 1-phosphate (R02294, EC 2.4.2.1). Catalysed by purine-nucleoside phosphorylase: MJQ72_37005.

## Compounds on the reference map, across all species
NAD+; NADP+; Pyruvate; Succinate; L-Aspartate; Glycerone phosphate; Fumarate; Nicotinamide; Propanoate; Succinate semialdehyde; Nicotinate; 4-Aminobutanoate; Nicotinamide D-ribonucleotide; Nicotine; Deamino-NAD+; 2,3-Dimethylmaleate; 6-Hydroxynicotinate; (S)-6-Hydroxynicotine; 2,5-Dihydroxypyridine; Nicotinate D-ribonucleotide; 6-Hydroxypseudooxynicotine; Maleic acid; Maleamate; Methylitaconate; 1-Methylnicotinamide; 2-Methyleneglutarate; (R)-6-Hydroxynicotine; 2,6-Dihydroxypyridine; Nicotinamide-beta-riboside; 2,3,6-Trihydroxypyridine; (2R,3S)-2,3-Dimethylmalate; Quinolinate; 6-Oxo-1,4,5,6-tetrahydronicotinate; Nicotinurate; Iminoaspartate; Nicotinate D-ribonucleoside; N1-Methyl-2-pyridone-5-carboxamide; N1-Methyl-4-pyridone-5-carboxamide; 1-Methylpyrrolinium; 2,6-Dihydroxynicotinate; 2,6-Dihydroxypseudooxynicotine; 4-Methylaminobutyrate; 2,6-Dihydroxy-N-methylmyosmine; Blue pigment; 2-Formylglutarate; (R)-Nicotine; (S)-2-(Hydroxymethyl)glutarate; N-Formylmaleamic acid; 4-Oxo-1-(3-pyridyl)-1-butanone; 3-Succinoylpyridine; 6-Hydroxy-3-succinoylpyridine; Pseudooxynicotine; 3,3'-Bipyridine-2,2',5,5',6,6'-hexol; 5-(N-Methyl-4,5-dihydro-1H-pyrrol-2-yl)pyridin-2-ol; N-Methylmyosmine

## Modules complete in this genome
- NAD biosynthesis, aspartate => quinolinate => NAD (M00115)

## Related pathways
- Citrate cycle (TCA cycle); Alanine, aspartate and glutamate metabolism; Tryptophan metabolism; Pyruvate metabolism; C5-Branched dibasic acid metabolism
